412419.20 (emmamglass/PATHGENN): Exchange and demand reactions
Organism: Borrelia duttonii Ly
62 reactions.

Boundary reactions, extracellular, both ways: L-Alanine; L-Arginine; L-Asparagine; L-Aspartate; L-Cysteine; L-Glutamine; L-Glutamate; Glycine; L-Histidine; L-Isoleucine; L-Leucine; L-Lysine; L-Methionine; L-Phenylalanine; L-Proline; L-Serine; L-Threonine; L-Tryptophan; L-Tyrosine; L-Valine; D-Glucose; Co2+; Mn2+; Mg; Na+; Ca2+; Fe2+; K+; Cl-.
Boundary reactions, cytosol, both ways: Ala-Ala; L-Glutamate; L-Alanine; Manganese(IV) oxide; L-Tyrosine; L-Aspartate; Cl-; L-Threonine; L-Methionine; K+; Na+; L-Histidine; L-Asparagine; L-Tryptophan; L-Serine; L-Valine; NH3; Pimelate; L-Proline; Co2+; Mn2+; Mg; L-Leucine; TRHL; L-Phenylalanine; Fe2+; L-Arginine; Ca2+; L-Glutamine; L-Isoleucine; Cys-Gly; L-Lysine; Glycerol.